293387.0 (lanl/friendlyNets): D-Alanine metabolism
Organism: Bacillus altitudinis
3 reactions and 5 genes.
The model file names no subsystems; reactions are grouped by the subsystem or pathway that their identifiers have in BiGG, VMH, KEGG or MetaCyc, so a group may be only a fragment of its pathway.

- L-Alanine ⇌ D-Alanine in the cytosol. alanine racemase (EC 5.1.1.1), encoded by WP_041507435.1 or WP_035704220.1 or WP_039168779.1.
- 2-Oxoglutarate + D-Alanine ⇌ D-Glutamate + Pyruvate in the cytosol. D-Alanine:2-oxoglutarate aminotransferase (EC 2.6.1.21), encoded by WP_156060595.1.
- ATP + 2 D-Alanine → ADP + Phosphate + H+ + Ala-Ala in the cytosol. D-AlanineD-Alanine ligase (ADP-forming) (EC 6.3.2.4), encoded by WP_142154081.1.

Genes: WP_156060595.1, WP_041507435.1, WP_035704220.1, WP_039168779.1, WP_142154081.1